Path2Models BMID000000140509: Propanoate metabolism
Organism: Pedobacter saltans (strain ATCC 51119 / DSM 12145 / JCM 21818 / LMG 10337 / NBRC 100064 / NCIMB 13643)
10 reactions and 14 genes.
The model assigns no subsystems; reactions are grouped by the KEGG pathway of their KEGG reaction, so a group may be only a fragment of its pathway. Arrows are two-way because the pipeline did not curate directions.

reaction | equation | compartment | EC | gene rule | PMID
MNXR341_i: Acetyl-CoA:acetyl-CoA C-acetyltransferase | CoA + acetoacetyl-CoA(4-) <-> 2 acetyl-CoA(4-) | intracellular | 2.3.1.16, 2.3.1.9 | Pedsa_3511 | -
MNXR358_i: Acetyl-CoA:carbon-dioxide ligase (ADP-forming) | H(+) + malonyl-CoA(5-) + ADP + phosphate <-> acetyl-CoA(4-) + ATP + bicarbonate | intracellular | 6.4.1.2 | Pedsa_2050 or Pedsa_2667 or Pedsa_3308 or Pedsa_3309 | -
MNXR3520_i: glycerone-phosphate phosphate-lyase (methylglyoxal-forming) | methylglyoxal + phosphate <-> glycerone phosphate | intracellular | 4.2.3.3 | Pedsa_0932 or MetaCyc_GHB2_951_MONOMER | -
MNXR5630_i: Propionyladenylate:CoA propionyltransferase | H(+) + AMP + propionyl-CoA(4-) <-> CoA + propanoyl-AMP(1-) | intracellular | 6.2.1.1, 6.2.1.17 | Pedsa_0274 | -
MNXR5887_i: ATP:propanoate adenylyltransferase | H(+) + ATP + propionate <-> diphosphate(3-) + propanoyl-AMP(1-) | intracellular | 2.8.3.1, 6.2.1.1, 6.2.1.17 | Pedsa_0274 | -
MNXR4375_i: ATP:propanoate phosphotransferase | ATP + propionate <-> propanoyl phosphate + ADP | intracellular | 2.7.2.1, 2.7.2.15 | Pedsa_1172 | -
MNXR8529_i: 1-aminocyclopropane-1-carboxylate aminohydrolase (isomerizing) | NH4(+) + 2-oxobutanoate <-> 1-aminocyclopropanecarboxylic acid zwitterion + H2O | intracellular | 3.5.99.7 | Pedsa_2119 | -
MNXR15038_i: Propane-1,3-diol:NAD+ 1-oxidoreductase | H(+) + NADH(2-) + propanal <-> propan-1-ol + NAD(+) | intracellular | 1.1.1.1, 1.1.1.202 | MetaCyc_GHB2_3603_MONOMER or MetaCyc_GHB2_3835_MONOMER | -
MNXR4958_i: Succinate:CoA ligase (ADP-forming) | ADP + phosphate + succinyl-CoA(5-) <-> CoA + succinate(2-) + ATP | intracellular | 6.2.1.4, 6.2.1.5 | Pedsa_1746 or Pedsa_2429 | -
MNXR55927_i: Succinate:CoA ligase (GDP-forming) | H(+) + CoA + succinate(2-) + GTP <-> GDP(2-) + phosphate + succinyl-CoA(5-) | intracellular | 6.2.1.4 | Pedsa_1746 or Pedsa_2429 | -